1316408.3 (emmamglass/PATHGENN): Amino sugar and nucleotide sugar metabolism
Organism: Streptococcus sp. HSISM1
10 reactions and 17 genes.
The model file names no subsystems; reactions are grouped by the subsystem or pathway that their identifiers have in BiGG, VMH, KEGG or MetaCyc, so a group may be only a fragment of its pathway.
Gene identifiers with a prefix, such as sip:N597_00155, appear to be sequence matches in KEGG and can belong to other species.

1. chitobiose N-acetylglucosaminohydrolase, EC 3.2.1.52
   Chitobiose + H2O <=> 2 N-Acetyl-beta-D-glucosamine  (cytosol)
   Genes: sip:N597_00155 or scp:HMPREF0833_11884 or rmr:Rmar_0925 or agi:FSB73_02400 or scp:HMPREF0833_10743 or abra:BN85314460 or sgw:D7D53_08765 or sig:N596_08245

2. UDP-N-acetylmuramate:NADP+ oxidoreductase, EC 1.1.1.158, 1.3.1.98
   NADP + UDP-MurNAc <=> NADPH + H+ + UDP-N-acetylglucosamine enolpyruvate  (cytosol)
   Genes: scf:Spaf_1281

3. UDP-N-acetylmuramate:NADP+ oxidoreductase, EC 1.1.1.158, 1.3.1.98
   UDP-MurNAc + NAD <=> NADH + H+ + UDP-N-acetylglucosamine enolpyruvate  (cytosol)
   Genes: scf:Spaf_1281

4. N-Acetyl-D-glucosamine-6-phosphate amidohydrolase, EC 3.5.1.25
   N-Acetyl-D-glucosamine 6-phosphate + H2O <=> Acetate + D-Glucosamine phosphate  (cytosol)
   Genes: scp:HMPREF0833_11979

5. D-Glucosamine-6-Phosphate Aminohydrolase (Ketol Isomerizing), EC 3.5.99.6
   D-Glucosamine phosphate + H2O <=> NH3 + 6-O-phosphonato-beta-D-fructofuranose  (cytosol)
   Genes: scp:HMPREF0833_10188

6. Phosphoglucosamine Mutase, EC 5.4.2.10
   D-Glucosamine phosphate <=> D-Glucosamine1-phosphate  (cytosol)
   Genes: scf:Spaf_0764

7. Glucosamine-1-Phosphate N-Acetyltransferase, EC 2.3.1.157
   Acetyl-CoA + D-Glucosamine1-phosphate => CoA + H+ + N-Acetyl-D-glucosamine1-phosphate  (cytosol)
   Genes: scp:HMPREF0833_10145

8. Udp-N-Acetylglucosamine Diphosphorylase, EC 2.7.7.23
   N-Acetyl-D-glucosamine1-phosphate + UTP <=> PPi + UDP-N-acetylglucosamine  (cytosol)
   Genes: scp:HMPREF0833_10145

9. Phosphoenolpyruvate:Udp-N-Acetyl-D-Glucosamine 1-Carboxyvinyl-Transferase, EC 2.5.1.7
   UDP-N-acetylglucosamine + Phosphoenolpyruvate => UDP-N-acetylglucosamine enolpyruvate + Phosphate  (cytosol)
   Genes: scf:Spaf_0844 or sox:TM7x_02965 or scp:HMPREF0833_10217 or lol:LACOL_1530

10. UDP-N-acetyl-D-glucosamine 2-epimerase, EC 5.1.3.14
   UDP-N-acetylglucosamine => UDP-N-acetyl-D-mannosamine  (cytosol)